# Cardiolipin Biosynthesis CL(18:2(9Z,12Z)/20:2(11Z,14Z)/18:1(9Z)/20:5(5Z,8Z,11Z,14Z,17Z)) (SMP0217985)

Organism: Homo sapiens
Category: Metabolic

## Description
Cardiolipin (CL) is an important component of the inner mitochondrial membrane where it constitutes about 20% of the total lipid composition. It is essential for the optimal function of numerous enzymes that are involved in mitochondrial energy metabolism (Wikipedia). Cardiolipin biosynthesis occurs mainly in the mitochondria, but there also exists an alternative synthesis route for CDP-diacylglycerol that takes place in the endoplasmic reticulum. This second route may supplement this pathway. All membrane-localized enzymes are coloured dark green in the image. First, dihydroxyacetone phosphate (or glycerone phosphate) from glycolysis is used by the cytosolic enzyme glycerol-3-phosphate dehydrogenase [NAD(+)] to synthesize sn-glycerol 3-phosphate. Second, the mitochondrial outer membrane enzyme glycerol-3-phosphate acyltransferase esterifies an acyl-group to the sn-1 position of sn-glycerol 3-phosphate to form 1-acyl-sn-glycerol 3-phosphate (lysophosphatidic acid or LPA). Third, the enzyme 1-acyl-sn-glycerol-3-phosphate acyltransferase converts LPA into phosphatidic acid (PA or 1,2-diacyl-sn-glycerol 3-phosphate) by esterifying an acyl-group to the sn-2 position of the glycerol backbone. PA is then transferred to the inner mitochondrial membrane to continue cardiolipin synthesis. Fourth, magnesium-dependent phosphatidate cytidylyltransferase catalyzes the conversion of PA into CDP-diacylglycerol. Fifth, CDP-diacylglycerol--glycerol-3-phosphate 3-phosphatidyltransferase synthesizes phosphatidylglycerophosphate (PGP). Sixth, phosphatidylglycerophosphatase and protein-tyrosine phosphatase dephosphorylates PGP to form phosphatidylglycerol (PG). Last, cardiolipin synthase catalyzes the synthesis of cardiolipin by transferring a phosphatidyl group from a second CDP-diacylglycerol to PG. It requires a divalent metal cation cofactor.

## References
PMID 16678169, PMID 21173190, PMID 22409430, PMID 18238778, PMID 16460752, PMID 24549054, PMID 7772607, PMID 14702039, PMID 17974005